Organism: Escherichia coli (strain SMS-3-5 / SECEC)
Category: Metabolite Pathway / Metabolic
Propagated by homology from SMP0641468

Description:
Phospholipids are membrane components in E. coli. The major phospholipids of E. coli are phosphatidylethanolamine, phosphatidylglycerol, and cardiolipin. All phospholipids contain sn-glycerol-3-phosphate esterified with fatty acids at the sn-1 and sn-2 positions. The reaction starts from a glycerone phosphate (dihydroxyacetone phosphate) produced in glycolysis. The glycerone phosphate is transformed into an sn-glycerol 3-phosphate (glycerol 3 phosphate) by NADPH-driven glycerol-3-phosphate dehydrogenase. sn-Glycerol 3-phosphate is transformed to a 1-acyl-sn-glycerol 3-phosphate (lysophosphatidic acid). This can be achieved by an sn-glycerol-3-phosphate acyltransferase that interacts either with a long-chain acyl-CoA or with an acyl-[acp]. The 1-acyl-sn-glycerol 3-phosphate is transformed into a 1,2-diacyl-sn-glycerol 3-phosphate (phosphatidic acid) through a 1-acylglycerol-3-phosphate O-acyltransferase. This compound is then converted into a CPD-diacylglycerol through a CTP phosphatidate cytididyltransferase. CPD-diacylglycerol can be transformed either into an L-1-phosphatidylserine or an L-1-phosphatidylglycerol-phosphate through a phosphatidylserine synthase or a phosphatidylglycerophosphate synthase, respectively. The L-1-phosphatidylserine transforms into L-1-phosphatidylethanolamine through a phosphatidylserine decarboxylase. On the other hand, L-1-phosphatidylglycerol-phosphate gets transformed into an L-1-phosphatidyl-glycerol through a phosphatidylglycerophosphatase. These 2 products combine to produce a cardiolipin and an ethanolamine. The L-1 phosphatidyl-glycerol can also interact with cardiolipin synthase resulting in a glycerol and a cardiolipin.

References:
PMID 18708504

Pathway: Cardiolipin Biosynthesis CL(16:1(9Z)/16:1(9Z)/14:0/16:1(9Z)) (SMP0669333)